AGORA2 Staphylococcus aureus M0177: Transport, extracellular (part 2 of 2)
Organism: Staphylococcus aureus M0177
184 reactions and 146 genes.

reaction | equation | compartment | EC | gene rule | PMID
Glycyl-L-phenylalanine transport via ABC system | ATP [cytosol] + Glycylphenylalanine [extracellular space] + H2O [cytosol] => ADP [cytosol] + Glycylphenylalanine [cytosol] + H+ [cytosol] + phosphate [cytosol] | several | - | (UG9_RS06580 or UG9_RS06560) or (UG9_RS06550 or UG9_RS06590) or (UG9_RS06555 or UG9_RS06575) or UG9_RS13970 or (UG9_RS16270 or UG9_RS06570 or UG9_RS06565) | -
Glycyl-L-proline transport via ABC system | ATP [cytosol] + Glycylproline [extracellular space] + H2O [cytosol] => ADP [cytosol] + Glycylproline [cytosol] + H+ [cytosol] + phosphate [cytosol] | several | - | (UG9_RS06580 or UG9_RS06560) or (UG9_RS06550 or UG9_RS06590) or (UG9_RS06575 or UG9_RS06555) or UG9_RS13970 or (UG9_RS06565 or UG9_RS06570 or UG9_RS16270) | -
Glycyl-L-tyrosine transport via ABC system | ATP [cytosol] + Glycyl-L-tyrosine [extracellular space] + H2O [cytosol] => ADP [cytosol] + Glycyl-L-tyrosine [cytosol] + H+ [cytosol] + phosphate [cytosol] | several | - | (UG9_RS06560 or UG9_RS06580) or (UG9_RS06550 or UG9_RS06590) or (UG9_RS06575 or UG9_RS06555) or UG9_RS13970 or (UG9_RS06570 or UG9_RS06565 or UG9_RS16270) | -
Glycine Reversible Transport via Proton Symport | Glycine [extracellular space] + H+ [extracellular space] <=> Glycine [cytosol] + H+ [cytosol] | several | - | 1158513.3.1203_7.peg or 1158513.3.1939_7.peg | -
H2O Transport via Diffusion | H2O [extracellular space] <=> H2O [cytosol] | several | - | - | -
h2s transport (diffusion) | Hydrogen sulfide [extracellular space] <=> Hydrogen sulfide [cytosol] | several | - | - | -
Heme transport via ABC system | ATP [cytosol] + H2O [cytosol] + Protoheme [extracellular space] => ADP [cytosol] + H+ [cytosol] + Protoheme [cytosol] + phosphate [cytosol] | several | 3.6.3.41 | UG9_RS12560 and UG9_RS12565 and (UG9_RS06795 or UG9_RS12570 or UG9_RS15670) | -
Mercury (Hg+2) ABC transporter | ATP [cytosol] + H2O [cytosol] + Hg2+ [cytosol] => ADP [cytosol] + H+ [cytosol] + Hg2+ [extracellular space] + phosphate [cytosol] | several | - | UG9_RS14410 | -
Transport of L-Histidine by Y+ Transporter | L-histidine [cytosol] <=> L-histidine [extracellular space] | several | - | 1158513.3.1817_16.peg | -
L-isoleucine reversible transport via proton symport | H+ [extracellular space] + L-isoleucine [extracellular space] <=> H+ [cytosol] + L-isoleucine [cytosol] | several | - | UG9_RS16020 or UG9_RS16605 or UG9_RS08630 | -
Transport of L-Isoleucine  via Sodium Symport | L-isoleucine [extracellular space] + Sodium [extracellular space] => L-isoleucine [cytosol] + Sodium [cytosol] | several | - | 1158513.3.917_27.peg | -
Inosine Transport in via Proton Symport, Reversible | H+ [extracellular space] + Inosine [extracellular space] <=> H+ [cytosol] + Inosine [cytosol] | several | - | UG9_RS04280 | -
Lactose transport via PEP:Pyr PTS | Lactose [extracellular space] + Phosphoenolpyruvate [cytosol] => Lactose 6-phosphate [cytosol] + Pyruvate [cytosol] | several | 2.8.3.1 | UG9_RS12635 or UG9_RS12640 or UG9_RS12635 | -
L-leucine reversible transport via proton symport | H+ [extracellular space] + L-leucine [extracellular space] <=> H+ [cytosol] + L-leucine [cytosol] | several | - | UG9_RS16020 or UG9_RS16605 or UG9_RS08630 | -
Transport of L-Leucine via Sodium Symport | L-leucine [extracellular space] + Sodium [extracellular space] => L-leucine [cytosol] + Sodium [cytosol] | several | - | 1158513.3.917_27.peg | -
L-lysine transport out via proton antiport (cytoplasm to extracellular) | H+ [extracellular space] + L-lysine [cytosol] => H+ [cytosol] + L-lysine [extracellular space] | several | - | UG9_RS05655 | -
L-Lactate Reversible Transport via Proton Symport | H+ [extracellular space] + L-lactate [extracellular space] <=> H+ [cytosol] + L-lactate [cytosol] | several | - | UG9_RS15645 or UG9_RS13480 | -
na1[c]/malate symporter | L-malate [extracellular space] + Sodium [extracellular space] <=> L-malate [cytosol] + Sodium [cytosol] | several | - | UG9_RS15090 | -
L-malate reversible transport via proton symport | H+ [extracellular space] + L-malate [extracellular space] <=> H+ [cytosol] + L-malate [cytosol] | several | - | UG9_RS15090 | -
maltohexaose transport via ABC system | ATP [cytosol] + H2O [cytosol] + Maltohexaose [extracellular space] => ADP [cytosol] + H+ [cytosol] + Maltohexaose [cytosol] + phosphate [cytosol] | several | - | UG9_RS16165 or UG9_RS16170 or UG9_RS16155 or UG9_RS16160 | -
Maltotriose transport via ABC system | ATP [cytosol] + H2O [cytosol] + maltotriose [extracellular space] => ADP [cytosol] + H+ [cytosol] + maltotriose [cytosol] + phosphate [cytosol] | several | 3.6.3 | UG9_RS16170 and UG9_RS16160 and UG9_RS16165 and UG9_RS16155 | -
maltose transport via ABC system | ATP [cytosol] + H2O [cytosol] + Maltose [extracellular space] => ADP [cytosol] + H+ [cytosol] + Maltose [cytosol] + phosphate [cytosol] | several | 3.6.3.19 | UG9_RS16155 or UG9_RS16155 or (UG9_RS16170 and UG9_RS16165 and UG9_RS16160) | -
maltose transport via PEP:Pyr PTS | Maltose [extracellular space] + Phosphoenolpyruvate [cytosol] => Maltose 6-phosphate [cytosol] + Pyruvate [cytosol] | several | - | UG9_RS16295 and UG9_RS07025 and UG9_RS16295 and unknown gene | -
Mannose-6-phosphate transport via phosphate antiport | D-Mannose 6-phosphate [extracellular space] + 2 phosphate [cytosol] => D-Mannose 6-phosphate [cytosol] + 2 phosphate [extracellular space] | several | - | UG9_RS16195 | -
mannose transport via ABC transporter | ATP [cytosol] + H2O [cytosol] + D-Mannose [extracellular space] => ADP [cytosol] + H+ [cytosol] + D-Mannose [cytosol] + phosphate [cytosol] | several | - | - | -
D-mannose transport via PEP:Pyr PTS | D-Mannose [extracellular space] + Phosphoenolpyruvate [cytosol] => D-Mannose 6-phosphate [cytosol] + Pyruvate [cytosol] | several | - | UG9_RS14830 and UG9_RS14830 and UG9_RS07025 and UG9_RS14830 and unknown gene | -
L-methionyl-L-alanine transport via ABC system | ATP [cytosol] + H2O [cytosol] + L-methionyl-L-alanine [extracellular space] => ADP [cytosol] + H+ [cytosol] + L-methionyl-L-alanine [cytosol] + phosphate [cytosol] | several | - | (UG9_RS06580 or UG9_RS06560) or (UG9_RS06550 or UG9_RS06590) or (UG9_RS06555 or UG9_RS06575) or UG9_RS13970 or (UG9_RS06570 or UG9_RS06565 or UG9_RS16270) | -
D-methionine transport via ABC system | ATP [cytosol] + H2O [cytosol] + D-Methionine [extracellular space] => ADP [cytosol] + H+ [cytosol] + D-Methionine [cytosol] + phosphate [cytosol] | several | - | (UG9_RS05720 or UG9_RS17240) and unknown gene and (UG9_RS05725 or UG9_RS17245) | -
L-methionine S-oxide transport via ABC system | ATP [cytosol] + H2O [cytosol] + L-Methionine Sulfoxide [extracellular space] => ADP [cytosol] + H+ [cytosol] + L-Methionine Sulfoxide [cytosol] + phosphate [cytosol] | several | - | unknown gene and (UG9_RS17245 or UG9_RS05725) and (UG9_RS17240 or UG9_RS05720) | -
L-methionine R-oxide transport via ABC system | ATP [cytosol] + H2O [cytosol] + L-methionine-R-sulfoxide [extracellular space] => ADP [cytosol] + H+ [cytosol] + L-methionine-R-sulfoxide [cytosol] + phosphate [cytosol] | several | - | unknown gene and (UG9_RS05725 or UG9_RS17245) and (UG9_RS05720 or UG9_RS17240) | -
L-methionine transport via ABC system | ATP [cytosol] + H2O [cytosol] + L-methionine [extracellular space] => ADP [cytosol] + H+ [cytosol] + L-methionine [cytosol] + phosphate [cytosol] | several | - | 1158513.3.2180_28.peg or 1158513.3.2182_26.peg or 1158513.3.2632_23.peg or 1158513.3.330_23.peg | -
L-methionine reversible transport via proton symport | H+ [extracellular space] + L-methionine [extracellular space] <=> H+ [cytosol] + L-methionine [cytosol] | several | - | 1158513.3.1827.peg | -
Menaquinone Secretion/ Uptake (Menaquinone 8) | Menaquinone 8 [cytosol] <=> Menaquinone 8 [extracellular space] | several | - | - | -
mannitol transport via PEP:Pyr PTS | D-Mannitol [extracellular space] + Phosphoenolpyruvate [cytosol] => D-Mannitol 1-phosphate [cytosol] + Pyruvate [cytosol] | several | - | UG9_RS12435 and UG9_RS07025 and UG9_RS12425 and UG9_RS12425 and unknown gene | -
manganese transport via ABC system | ATP [cytosol] + H2O [cytosol] + Mn2+ [extracellular space] => ADP [cytosol] + H+ [cytosol] + Mn2+ [cytosol] + phosphate [cytosol] | several | 3.6.3.35 | UG9_RS04820 and UG9_RS04810 and unknown gene and UG9_RS04815 | -
manganese transport in via proton symport | H+ [extracellular space] + Mn2+ [extracellular space] => H+ [cytosol] + Mn2+ [cytosol] | several | - | UG9_RS07130 | -
Menaquinone 7 secretion | Menaquinone 7 [cytosol] => Menaquinone 7 [extracellular space] | several | - | - | -
Nicotinic acid transport by proton symport reversible | H+ [cytosol] + Nicotinate [cytosol] <=> H+ [extracellular space] + Nicotinate [extracellular space] | several | - | - | -
sodium transport out via proton antiport | H+ [extracellular space] + Sodium [cytosol] => H+ [cytosol] + Sodium [extracellular space] | several | - | (UG9_RS04805 or UG9_RS06660 or UG9_RS13835) or ((UG9_RS13835 or UG9_RS04805 or UG9_RS06660) and UG9_RS13150) | -
Nicotinamide transport by proton symport reversible | H+ [cytosol] + Nicotinamide [cytosol] <=> H+ [extracellular space] + Nicotinamide [extracellular space] | several | - | - | -
Transport of Ammonium ion | Ammonium [extracellular space] <=> Ammonium [cytosol] | several | 3.2.1.18 | - | -
nickel transport via ABC system | ATP [cytosol] + H2O [cytosol] + nickel [extracellular space] => ADP [cytosol] + H+ [cytosol] + nickel [cytosol] + phosphate [cytosol] | several | 3.6.3.24 | UG9_RS15105 | -
nitrate transport in via proton symport | H+ [extracellular space] + Nitrate [extracellular space] => H+ [cytosol] + Nitrate [cytosol] | several | - | UG9_RS13580 | -
nitrate transport in via nitrite antiport | Nitrite [cytosol] + Nitrate [extracellular space] => Nitrite [extracellular space] + Nitrate [cytosol] | several | - | 1158513.3.1889_15.peg | -
O2 transport in via diffusion | O2 [extracellular space] => O2 [cytosol] | several | - | - | -
Lead (Pb+2) ABC transporter | ATP [cytosol] + H2O [cytosol] + Lead [cytosol] => ADP [cytosol] + H+ [cytosol] + Lead [extracellular space] + phosphate [cytosol] | several | - | UG9_RS14410 | -
pimelate transport via diffusion, reversible | Pimelate [extracellular space] <=> Pimelate [cytosol] | several | - | - | -
phosphate transport via ABC system | ATP [cytosol] + H2O [cytosol] + phosphate [extracellular space] => ADP [cytosol] + H+ [cytosol] + 2 phosphate [cytosol] | several | 3.6.3.27 | UG9_RS08535 and UG9_RS08540 and UG9_RS08525 and UG9_RS08530 | -
PIt6b irreversible | H+ [extracellular space] + phosphate [extracellular space] => H+ [cytosol] + phosphate [cytosol] | several | - | UG9_RS04970 | -
PIt7ir | 3 Sodium [extracellular space] + phosphate [extracellular space] => 3 Sodium [cytosol] + phosphate [cytosol] | several | - | UG9_RS15620 | -
Pantothenate sodium symporter | Sodium [extracellular space] + (R)-Pantothenate [extracellular space] => Sodium [cytosol] + (R)-Pantothenate [cytosol] | several | - | 1158513.3.1394_1.peg | -
Diphosphate export via proton symport | H+ [cytosol] + Diphosphate [cytosol] => H+ [extracellular space] + Diphosphate [extracellular space] | several | - | UG9_RS04970 | -
Transport of Proline via Pat4 | L-proline [extracellular space] <=> L-proline [cytosol] | several | - | UG9_RS04540 | -
L proline transport in via proton symport | H+ [extracellular space] + L-proline [extracellular space] => H+ [cytosol] + L-proline [cytosol] | several | - | UG9_RS04540 | -
Na+/Proline-L Symporter | Sodium [extracellular space] + L-proline [extracellular space] => Sodium [cytosol] + L-proline [cytosol] | several | - | UG9_RS11150 | -
Putrescine-ABC transport | ATP [cytosol] + H2O [cytosol] + Putrescine [extracellular space] => ADP [cytosol] + H+ [cytosol] + phosphate [cytosol] + Putrescine [cytosol] | several | 3.6.3.31 | UG9_RS07115 and unknown genes and UG9_RS07105 and UG9_RS07100 and UG9_RS07110 and unknown gene | -
riboflavin transport in via proton symport reversible | H+ [extracellular space] + Riboflavin [extracellular space] <=> H+ [cytosol] + Riboflavin [cytosol] | several | - | UG9_RS08990 | -
salicin transport via PEP:Pyr PTS | Phosphoenolpyruvate [cytosol] + Salicin [extracellular space] => Pyruvate [cytosol] + Salicin 6-phosphate [cytosol] | several | - | unknown genes and UG9_RS07025 and unknown genes | -
D sorbitol transport via PEPPyr PTS | Phosphoenolpyruvate [cytosol] + D-glucitol [extracellular space] => Pyruvate [cytosol] + D-Sorbitol 6-phosphate [cytosol] | several | - | unknown gene and UG9_RS07025 and unknown genes | -
L-serine reversible transport via proton symport | H+ [extracellular space] + L-serine [extracellular space] <=> H+ [cytosol] + L-serine [cytosol] | several | - | UG9_RS13830 or UG9_RS10010 | -
Siroheme transport via ABC system | ATP [cytosol] + H2O [cytosol] + Siroheme [extracellular space] => ADP [cytosol] + H+ [cytosol] + phosphate [cytosol] + Siroheme [cytosol] | several | - | - | -
sulfate transport in via proton symport | H+ [extracellular space] + sulfate [extracellular space] <=> H+ [cytosol] + sulfate [cytosol] | several | - | - | -
spermidine transport via ABC system | ATP [cytosol] + H2O [cytosol] + Spermidine [extracellular space] => ADP [cytosol] + H+ [cytosol] + phosphate [cytosol] + Spermidine [cytosol] | several | 3.6.3.31 | UG9_RS07105 and UG9_RS07100 and unknown gene and UG9_RS07110 and UG9_RS07115 and unknown genes | -
succinate transport via proton symport | H+ [extracellular space] + Succinate [extracellular space] <=> H+ [cytosol] + Succinate [cytosol] | several | - | - | -
sucrose transport via PEP:Pyr PTS | Phosphoenolpyruvate [cytosol] + Sucrose [extracellular space] => Pyruvate [cytosol] + Sucrose 6-phosphate [cytosol] | several | 2.7.1.69 | UG9_RS13535 and UG9_RS07025 and unknown gene and UG9_RS13535 | -
Thymidine Transport in via Proton Symport Reversible | H+ [extracellular space] + Thymidine [extracellular space] <=> H+ [cytosol] + Thymidine [cytosol] | several | - | UG9_RS04280 | -
Thymidine Transport in via Sodium Symport | Sodium [extracellular space] + Thymidine [extracellular space] => Sodium [cytosol] + Thymidine [cytosol] | several | - | UG9_RS16640 | -
thiamine transport via ABC system | ATP [cytosol] + H2O [cytosol] + Thiamin [extracellular space] => ADP [cytosol] + H+ [cytosol] + phosphate [cytosol] + Thiamin [cytosol] | several | - | - | -
Thiamine Transport in via Proton Antiport | H+ [cytosol] + Thiamin [extracellular space] <=> H+ [extracellular space] + Thiamin [cytosol] | several | - | - | -
Trimethylamine N-oxide transport via proton symport, reversible | H+ [extracellular space] + Trimethylamine N-oxide [extracellular space] <=> H+ [cytosol] + Trimethylamine N-oxide [cytosol] | several | - | - | -
Trimethylamine transport via proton symport, reversible | H+ [extracellular space] + trimethylamine [extracellular space] <=> H+ [cytosol] + trimethylamine [cytosol] | several | - | - | -
trehalose transport via PEP:Pyr PTS | Phosphoenolpyruvate [cytosol] + Trehalose [extracellular space] => Pyruvate [cytosol] + alpha,alpha-Trehalose 6-phosphate [cytosol] | several | 2.7.1.69 | UG9_RS17295 and unknown gene and UG9_RS17295 and UG9_RS07025 | -
uracil transport in via proton symport | H+ [extracellular space] + uracil [extracellular space] => H+ [cytosol] + uracil [cytosol] | several | - | UG9_RS07595 | -
Urea Transport via Facilitate Diffusion | Urea [extracellular space] <=> Urea [cytosol] | several | - | UG9_RS13085 | -
Uridine Transport in via Proton Symport Reversible | H+ [extracellular space] + Uridine [extracellular space] <=> H+ [cytosol] + Uridine [cytosol] | several | - | UG9_RS04280 | -
Uridine Transport in via Sodium Symport | Sodium [extracellular space] + Uridine [extracellular space] => Sodium [cytosol] + Uridine [cytosol] | several | - | UG9_RS16640 | -
L-valine reversible transport via proton symport | H+ [extracellular space] + L-valine [extracellular space] <=> H+ [cytosol] + L-valine [cytosol] | several | - | UG9_RS08630 or UG9_RS16605 or UG9_RS16020 | -
L-Valine Transport in via Sodium Symport | Sodium [extracellular space] + L-valine [extracellular space] => Sodium [cytosol] + L-valine [cytosol] | several | - | 1158513.3.917_27.peg | -
xanthine transport in via proton symport | H+ [extracellular space] + Xanthine [extracellular space] => H+ [cytosol] + Xanthine [cytosol] | several | - | 1158513.3.2584.peg | -
zinc transport via ABC system | ATP [cytosol] + H2O [cytosol] + Zinc [extracellular space] => ADP [cytosol] + H+ [cytosol] + phosphate [cytosol] + Zinc [cytosol] | several | 3.6.3.5 | UG9_RS09335 and UG9_RS09330 and unknown gene | -
Major Facilitator (Mfs) Tcdb:2.A.18.6.3 | L-glutamate [extracellular space] + Sodium [extracellular space] => L-glutamate [cytosol] + Sodium [cytosol] | several | - | UG9_RS13370 | -
Free Diffusion | formaldehyde [extracellular space] <=> formaldehyde [cytosol] | several | - | - | -
Major Facilitator(MFS) TCDB:2.A.1.14.6 | Chloride [extracellular space] <=> Chloride [cytosol] | several | - | - | -
Adenosylcobalamin transport via ABC system | Adenosylcobalamin [extracellular space] + ATP [cytosol] + H2O [cytosol] => Adenosylcobalamin [cytosol] + ADP [cytosol] + H+ [cytosol] + phosphate [cytosol] | several | - | 1158513.3.130_55.peg or 1158513.3.1678_55.peg | -
Release of B12 by SIMPle Diffusion | Adenosylcobalamin [cytosol] => Adenosylcobalamin [extracellular space] | several | - | - | -
Cob(1)alamin transport via ABC system | ATP [cytosol] + Cob(I)alamin [extracellular space] + H2O [cytosol] => ADP [cytosol] + Cob(I)alamin [cytosol] + H+ [cytosol] + phosphate [cytosol] | several | 3.6.3.33 | - | -
Cobalamin secretion | Cob(I)alamin [cytosol] => Cob(I)alamin [extracellular space] | several | - | - | -
Copper transport via ABC system | ATP [cytosol] + Cu2+ [extracellular space] + H2O [cytosol] => ADP [cytosol] + Cu2+ [cytosol] + H+ [cytosol] + phosphate [cytosol] | several | 3.6.3.4 | UG9_RS14410 | -
Copper export via ATPase | ATP [cytosol] + Cu2+ [cytosol] + H2O [cytosol] => ADP [cytosol] + Cu2+ [extracellular space] + H+ [cytosol] + phosphate [cytosol] | several | 3.6.3, 3.6.3.4 | UG9_RS14410 | -
H+/K+ Gastric/Non-Gastric P-ATPase And ABC ATPase | ATP [cytosol] + H2O [cytosol] + potassium [extracellular space] => ADP [cytosol] + H+ [extracellular space] + potassium [cytosol] + phosphate [cytosol] | several | 3.6.3.10, 3.6.3.12 | (UG9_RS12055 or UG9_RS15490) or (UG9_RS15485 or UG9_RS12060) or (UG9_RS12050 or UG9_RS15495) | -
potassium transport via uniport reversible (facilitated diffusion) | potassium [extracellular space] <=> potassium [cytosol] | several | - | - | -
potassium proton antiporter irreversible | H+ [extracellular space] + potassium [cytosol] => H+ [cytosol] + potassium [extracellular space] | several | - | UG9_RS07045 | -
ammonium transport out via K+ antiport | potassium [cytosol] + Ammonium [extracellular space] => potassium [extracellular space] + Ammonium [cytosol] | several | - | UG9_RS11865 | -
magnesium transport via ABC system | ATP [cytosol] + H2O [cytosol] + magnesium [extracellular space] => ADP [cytosol] + H+ [cytosol] + magnesium [cytosol] + phosphate [cytosol] | several | 3.6.3.2 | - | -
magnesium transport in/out via permease (no H+) | magnesium [cytosol] <=> magnesium [extracellular space] | several | - | UG9_RS13380 or UG9_RS13530 | -
D-ribose transport out via ABC system | ATP [cytosol] + H2O [cytosol] + D-ribose [cytosol] => ADP [cytosol] + H+ [cytosol] + phosphate [cytosol] + D-ribose [extracellular space] | several | - | unknown genes and UG9_RS16430 and unknown gene | -
D-ribose transport via ABC system | ATP [cytosol] + H2O [cytosol] + D-ribose [extracellular space] => ADP [cytosol] + H+ [cytosol] + phosphate [cytosol] + D-ribose [cytosol] | several | 3.6.3.17 | (unknown gene and UG9_RS16430 and unknown genes or UG9_RS16435 | -